# Cardiolipin Biosynthesis CL(18:2(9Z,12Z)/18:2(9Z,12Z)/18:0/18:4(6Z,9Z,12Z,15Z)) (PW301122)

Organism: Mus musculus
Category: Metabolic
Propagated by homology from PW219346

## Description
Cardiolipin (CL) is an important component of the inner mitochondrial membrane where it constitutes about 20% of the total lipid composition. It is essential for the optimal function of numerous enzymes that are involved in mitochondrial energy metabolism (Wikipedia). Cardiolipin biosynthesis occurs mainly in the mitochondria, but there also exists an alternative synthesis route for CDP-diacylglycerol that takes place in the endoplasmic reticulum. This second route may supplement this pathway. All membrane-localized enzymes are coloured dark green in the image. First, dihydroxyacetone phosphate (or glycerone phosphate) from glycolysis is used by the cytosolic enzyme glycerol-3-phosphate dehydrogenase [NAD(+)] to synthesize sn-glycerol 3-phosphate. Second, the mitochondrial outer membrane enzyme glycerol-3-phosphate acyltransferase esterifies an acyl-group to the sn-1 position of sn-glycerol 3-phosphate to form 1-acyl-sn-glycerol 3-phosphate (lysophosphatidic acid or LPA). Third, the enzyme 1-acyl-sn-glycerol-3-phosphate acyltransferase converts LPA into phosphatidic acid (PA or 1,2-diacyl-sn-glycerol 3-phosphate) by esterifying an acyl-group to the sn-2 position of the glycerol backbone. PA is then transferred to the inner mitochondrial membrane to continue cardiolipin synthesis. Fourth, magnesium-dependent phosphatidate cytidylyltransferase catalyzes the conversion of PA into CDP-diacylglycerol. Fifth, CDP-diacylglycerol--glycerol-3-phosphate 3-phosphatidyltransferase synthesizes phosphatidylglycerophosphate (PGP). Sixth, phosphatidylglycerophosphatase and protein-tyrosine phosphatase dephosphorylates PGP to form phosphatidylglycerol (PG). Last, cardiolipin synthase catalyzes the synthesis of cardiolipin by transferring a phosphatidyl group from a second CDP-diacylglycerol to PG. It requires a divalent metal cation cofactor.

## Proteins
Glycerol-3-phosphate dehydrogenase [NAD(+)], cytoplasmic (Gpd1, P13707); Glycerol-3-phosphate dehydrogenase [NAD(+)], cytoplasmic (Gpd1, Q5DTS5); 1-Acyl-sn-glycerol-3-phosphate acyltransferase epsilon (Agpat5, Q9D1E8); 1-acyl-sn-glycerol-3-phosphate acyltransferase epsilon (Agpat5, Q8CGN6); Phosphatidate cytidylyltransferase 2 (Cds2, Q99L43); Phosphatidate cytidylyltransferase 2 (Cds2, Q6NSU1); CDP-diacylglycerol--glycerol-3-phosphate 3-phosphatidyltransferase, mitochondrial (Pgs1, Q8BHF7); CDP-diacylglycerol--glycerol-3-phosphate 3-phosphatidyltransferase, mitochondrial (Pgs1, Q8R4R7); Phosphatidylglycerophosphatase and protein-tyrosine phosphatase 1 (Ptpmt1, Q66GT5); Phosphatidylglycerophosphatase and protein-tyrosine phosphatase 1 (Ptpmt1, Q9D622); Glycerol-3-phosphate acyltransferase; Cardiolipin synthase

## Genes in the diagram
Gpam, Crls1

## Metabolites
CDP-DG(18:2(9Z,12Z)/18:2(9Z,12Z)); Coenzyme A; Cytidine monophosphate; Cytidine triphosphate; Dihydroxyacetone phosphate; Glycerol 3-phosphate; Hydrogen Ion; Linoleoyl-CoA; LysoPA(18:2(9Z,12Z)/0:0); NAD; NADH; PA(18:2(9Z,12Z)/18:2(9Z,12Z)); PG(16:0/16:0); PGP(18:2(9Z,12Z)/18:2(9Z,12Z)); Phosphate; Pyrophosphate; Water

## Reactions among these elements
1. Dihydroxyacetone phosphate + NADH => Glycerol 3-phosphate + NAD; catalyst: Glycerol-3-phosphate dehydrogenase [NAD(+)], cytoplasmic (Gpd1)
2. Linoleoyl-CoA + Glycerol 3-phosphate => Coenzyme A + LysoPA(18:2(9Z,12Z)/0:0); catalyst: Glycerol-3-phosphate acyltransferase (Gpam), glycerol-3-phosphate acyltransferase
3. LysoPA(18:2(9Z,12Z)/0:0) + Linoleoyl-CoA => PA(18:2(9Z,12Z)/18:2(9Z,12Z)) + Coenzyme A; catalyst: 1-Acyl-sn-glycerol-3-phosphate acyltransferase epsilon (Agpat5)
4. Cytidine triphosphate + PA(18:2(9Z,12Z)/18:2(9Z,12Z)) => Pyrophosphate + CDP-DG(18:2(9Z,12Z)/18:2(9Z,12Z)); catalyst: Phosphatidate cytidylyltransferase 2 (Cds2)
5. CDP-DG(18:2(9Z,12Z)/18:2(9Z,12Z)) + Glycerol 3-phosphate => PGP(18:2(9Z,12Z)/18:2(9Z,12Z)) + Cytidine monophosphate; catalyst: CDP-diacylglycerol--glycerol-3-phosphate 3-phosphatidyltransferase, mitochondrial (Pgs1)